One subsystem of Lactobacillus ruminis strain WC1T17 (Tjmoutinho/Lactobacillus), a genome-scale metabolic model of Ligilactobacillus ruminis: 16 reactions and 16 genes.
The model file names no subsystems; reactions are grouped by the subsystem or pathway that their identifiers have in BiGG, VMH, KEGG or MetaCyc, so a group may be only a fragment of its pathway.

1. L-serine ammonia-lyase, EC 4.2.1.13, 4.3.1.17, 4.3.1.19
   L-Serine → NH3 + Pyruvate  (cytosol)
   Genes: 1623_._13_._peg_._596 and 1623_._13_._peg_._597

2. ATP:L-aspartate 4-phosphotransferase, EC 2.7.2.4
   ATP + L-Aspartate ⇌ ADP + 4-Phospho-L-aspartate  (cytosol)
   Genes: 1623_._13_._peg_._68

3. L-Aspartate-4-semialdehyde:NADP+ oxidoreductase (phosphorylating), EC 1.2.1.11
   NADPH + H+ + 4-Phospho-L-aspartate → NADP + Phosphate + L-Aspartate4-semialdehyde  (cytosol)
   Genes: 1623_._13_._peg_._1320 or 1623_._13_._peg_._1320

4. L-Homoserine:NAD+ oxidoreductase, EC 1.1.1.3
   NAD + L-Homoserine ⇌ NADH + H+ + L-Aspartate4-semialdehyde  (cytosol)
   Genes: 1623_._13_._peg_._1585 or 1623_._13_._peg_._1585

5. L-Homoserine:NADP+ oxidoreductase, EC 1.1.1.3
   NADP + L-Homoserine ⇌ NADPH + H+ + L-Aspartate4-semialdehyde  (cytosol)
   Genes: 1623_._13_._peg_._1585 or 1623_._13_._peg_._1585

6. ATP:(R)-glycerate 3-phosphotransferase, EC 2.7.1.31
   ATP + Glycerate ⇌ ADP + H+ + 3-Phosphoglycerate  (cytosol)
   Genes: 1623_._13_._peg_._1528 or 1623_._13_._peg_._1666

7. 3-Phospho-D-glycerate:NAD+ 2-oxidoreductase, EC 1.1.1.95
   NAD + 3-Phosphoglycerate ⇌ NADH + H+ + 3-Phosphonooxypyruvate  (cytosol)
   Genes: 1623_._13_._peg_._1438

8. 3-Phosphoserine:2-oxoglutarate aminotransferase, EC 2.6.1.52
   2-Oxoglutarate + phosphoserine ⇌ L-Glutamate + 3-Phosphonooxypyruvate  (cytosol)
   Genes: 1623_._13_._peg_._1439

9. ATP:L-homoserine O-phosphotransferase, EC 2.7.1.39
   ATP + L-Homoserine ⇌ ADP + H+ + O-Phospho-L-homoserine  (cytosol)
   Genes: 1623_._13_._peg_._1584

10. O-phospho-L-homoserine phosphate-lyase (adding water;L-threonine-forming), EC 4.2.3.1, 4.2.99.2
   H2O + O-Phospho-L-homoserine → Phosphate + L-Threonine  (cytosol)
   Genes: 1623_._13_._peg_._1586

11. L-Arginine:glycine amidinotransferase, EC 2.1.4.1
   Glycine + L-Arginine ⇌ Ornithine + Glycocyamine  (cytosol)
   Genes: 1623_._13_._peg_._1548

12. rxn12191, EC 1.1.1.-, 1.1.1.1
   NADP + Choline ⇌ NADPH + H+ + Betaine aldehyde  (cytosol)
   Genes: 1623_._13_._peg_._1717 or 1623_._13_._peg_._751 or 1623_._13_._peg_._792

13. choline dehydrogenase, EC 1.1.1.1
   NAD + Choline ⇌ NADH + H+ + Betaine aldehyde  (cytosol)
   Genes: 1623_._13_._peg_._1717 or 1623_._13_._peg_._751 or 1623_._13_._peg_._792

14. S-aminomethyldihydrolipoylprotein:(6S)-tetrahydrofolate aminomethyltransferase (ammonia-forming), EC 2.1.2.10
   Tetrahydrofolate + S-Aminomethyldihydrolipoylprotein → NH3 + 5-10-Methylenetetrahydrofolate + Dihydrolipolprotein  (cytosol)
   Genes: 1623_._13_._peg_._1339

15. (R)-1-Aminopropan-2-ol:NAD+ oxidoreductase, EC 1.1.1.75
   NAD + 1-Aminopropan-2-ol → NADH + H+ + Aminoacetone  (cytosol)

16. Aminoacetone:oxygen oxidoreductase(deaminating)(flavin-containing), EC 1.4.3.21, 1.4.3.4
   H2O + O2 + Aminoacetone → NH3 + H2O2 + 2-Oxopropanal  (cytosol)

Subsystem: Glycine, serine and threonine metabolism